Phenylalanine metabolism in Acidothermus cellulolyticus 11B
Subsystem of KBase model GCF_000015025.1, a genome-scale metabolic model of Acidothermus cellulolyticus 11B. It holds 3 reactions and 5 genes.
The model file names no subsystems; reactions are grouped by the subsystem or pathway that their identifiers have in BiGG, VMH, KEGG or MetaCyc, so a group may be only a fragment of its pathway.

- H2O + H+ + 2-Phenylacetamide <=> NH3 + PACT in the cytosol. 2-phenylacetamide amidohydrolase (EC 3.5.1.4), encoded by ACEL_RS00165. KEGG R02540.
- NAD + 4 H+ + (3S)-3-Hydroxyadipyl-CoA <=> NADH + 3-Oxoadipyl-CoA in the cytosol. (S)-3-hydroxyacyl-CoA:NAD+ oxidoreductase (EC 1.1.1.157, 1.1.1.35), encoded by ACEL_RS03390 and ACEL_RS00770. KEGG R06941.
- 2-Oxoglutarate + L-Phenylalanine <=> L-Glutamate + Phenylpyruvate in the cytosol. L-Phenylalanine:2-oxoglutarate aminotransferase (EC 2.6.1.1, 2.6.1.5, 2.6.1.57), encoded by ACEL_RS00190 and ACEL_RS05450. KEGG R00694.